Pathway: Biosynthesis of secondary metabolites - Mycobacterium sp. JLS (part 1 of 3)
KEGG pathway mjl01110
Organism: Mycobacterium sp. JLS (Prokaryotes > Bacteria > Actinomycetota > Mycobacterium)
Genes are placed on KEGG's reference pathway by orthology. The organism may not use every step.
Class: Pathway map

[Valine/isoleucine biosynthesis, pyruvate => valine / 2-oxobutanoate => isoleucine (module M00019, complete in this genome)]
(1) Pyruvate <=> (S)-2-Acetolactate. (S)-2-Acetolactate + CO2 <=> 2 Pyruvate (R00226, EC 2.2.1.6). Catalysed by acetolactate synthase I/II/III large subunit: Mjls_1886, Mjls_2953, Mjls_4777; acetolactate synthase I/III small subunit: Mjls_1887.
(2) (S)-2-Acetolactate <=> 3-Hydroxy-3-methyl-2-oxobutanoic acid (R05071, EC 1.1.1.86). Catalysed by ketol-acid reductoisomerase: Mjls_1888.
(3) 3-Hydroxy-3-methyl-2-oxobutanoic acid <=> (R)-2,3-Dihydroxy-3-methylbutanoate. (R)-2,3-Dihydroxy-3-methylbutanoate + NADP+ <=> 3-Hydroxy-3-methyl-2-oxobutanoic acid + NADPH + H+ (R04440, EC 1.1.1.86). Catalysed by ketol-acid reductoisomerase: Mjls_1888.
  Alternative to steps 2-3: (S)-2-Acetolactate => (R)-2,3-Dihydroxy-3-methylbutanoate. (R)-2,3-Dihydroxy-3-methylbutanoate + NADP+ <=> (S)-2-Acetolactate + NADPH + H+ (R04439, EC 1.1.1.86). Catalysed by ketol-acid reductoisomerase: Mjls_1888.
(4) (R)-2,3-Dihydroxy-3-methylbutanoate <=> 3-Methyl-2-oxobutanoic acid. (R)-2,3-Dihydroxy-3-methylbutanoate <=> 3-Methyl-2-oxobutanoic acid + H2O (R04441, EC 4.2.1.9). Catalysed by dihydroxy-acid dehydratase: Mjls_0136.
(5) 3-Methyl-2-oxobutanoic acid <=> L-Valine. L-Valine + 2-Oxoglutarate <=> 3-Methyl-2-oxobutanoic acid + L-Glutamate (R01214, EC 2.6.1.42). Catalysed by branched-chain amino acid aminotransferase: Mjls_3319.
(6) New starting compound: 2-Oxobutanoate <=> (S)-2-Aceto-2-hydroxybutanoate. Pyruvate + 2-Oxobutanoate <=> (S)-2-Aceto-2-hydroxybutanoate + CO2 (R08648, EC 2.2.1.6). Catalysed by acetolactate synthase I/II/III large subunit: Mjls_1886, Mjls_2953, Mjls_4777; acetolactate synthase I/III small subunit: Mjls_1887.
(7) (S)-2-Aceto-2-hydroxybutanoate <=> (R)-3-Hydroxy-3-methyl-2-oxopentanoate (R05069, EC 1.1.1.86). Catalysed by ketol-acid reductoisomerase: Mjls_1888.
(8) (R)-3-Hydroxy-3-methyl-2-oxopentanoate <=> (R)-2,3-Dihydroxy-3-methylpentanoate. (R)-2,3-Dihydroxy-3-methylpentanoate + NADP+ <=> (R)-3-Hydroxy-3-methyl-2-oxopentanoate + NADPH + H+ (R05068, EC 1.1.1.86). Catalysed by ketol-acid reductoisomerase: Mjls_1888.
(9) (R)-2,3-Dihydroxy-3-methylpentanoate <=> (S)-3-Methyl-2-oxopentanoic acid. (R)-2,3-Dihydroxy-3-methylpentanoate <=> (S)-3-Methyl-2-oxopentanoic acid + H2O (R05070, EC 4.2.1.9). Catalysed by dihydroxy-acid dehydratase: Mjls_0136.
(10) (S)-3-Methyl-2-oxopentanoic acid <=> L-Isoleucine. L-Isoleucine + 2-Oxoglutarate <=> (S)-3-Methyl-2-oxopentanoic acid + L-Glutamate (R02199, EC 2.6.1.42). Catalysed by branched-chain amino acid aminotransferase: Mjls_3319.

[Histidine biosynthesis, PRPP => histidine (module M00026, complete in this genome)]
(1) 5-Phospho-alpha-D-ribose 1-diphosphate <=> 1-(5-Phospho-D-ribosyl)-ATP. 1-(5-Phospho-D-ribosyl)-ATP + Diphosphate <=> ATP + 5-Phospho-alpha-D-ribose 1-diphosphate (R01071, EC 2.4.2.17). Catalysed by ATP phosphoribosyltransferase: Mjls_3157.
(2) 1-(5-Phospho-D-ribosyl)-ATP <=> Phosphoribosyl-AMP. 1-(5-Phospho-D-ribosyl)-ATP + H2O <=> Phosphoribosyl-AMP + Diphosphate (R04035, EC 3.6.1.31). Catalysed by phosphoribosyl-ATP pyrophosphohydrolase: Mjls_3158.
(3) Phosphoribosyl-AMP <=> 5-(5-Phospho-D-ribosylaminoformimino)-1-(5-phosphoribosyl)-imidazole-4-carboxamide. Phosphoribosyl-AMP + H2O <=> 5-(5-Phospho-D-ribosylaminoformimino)-1-(5-phosphoribosyl)-imidazole-4-carboxamide (R04037, EC 3.5.4.19). Catalysed by phosphoribosyl-AMP cyclohydrolase: Mjls_3072.
(4) 5-(5-Phospho-D-ribosylaminoformimino)-1-(5-phosphoribosyl)-imidazole-4-carboxamide <=> N-(5'-Phospho-D-1'-ribulosylformimino)-5-amino-1-(5''-phospho-D-ribosyl)-4-imidazolecarboxamide (R04640, EC 5.3.1.16). Catalysed by phosphoribosyl isomerase A: Mjls_3075.
(5) N-(5'-Phospho-D-1'-ribulosylformimino)-5-amino-1-(5''-phospho-D-ribosyl)-4-imidazolecarboxamide <=> D-erythro-1-(Imidazol-4-yl)glycerol 3-phosphate. N-(5'-Phospho-D-1'-ribulosylformimino)-5-amino-1-(5''-phospho-D-ribosyl)-4-imidazolecarboxamide + L-Glutamine <=> D-erythro-1-(Imidazol-4-yl)glycerol 3-phosphate + 1-(5'-Phosphoribosyl)-5-amino-4-imidazolecarboxamide + L-Glutamate (R04558, EC 4.3.2.10). Catalysed by imidazole glycerol-phosphate synthase subunit HisF: Mjls_3073; imidazole glycerol-phosphate synthase subunit HisH: Mjls_3076.
(6) D-erythro-1-(Imidazol-4-yl)glycerol 3-phosphate <=> 3-(Imidazol-4-yl)-2-oxopropyl phosphate. D-erythro-1-(Imidazol-4-yl)glycerol 3-phosphate <=> 3-(Imidazol-4-yl)-2-oxopropyl phosphate + H2O (R03457, EC 4.2.1.19). Catalysed by imidazoleglycerol-phosphate dehydratase: Mjls_3077.
(7) 3-(Imidazol-4-yl)-2-oxopropyl phosphate <=> L-Histidinol phosphate. L-Histidinol phosphate + 2-Oxoglutarate <=> 3-(Imidazol-4-yl)-2-oxopropyl phosphate + L-Glutamate (R03243, EC 2.6.1.9). Catalysed by histidinol-phosphate aminotransferase: Mjls_2950, Mjls_3078, Mjls_3356, Mjls_5363.
(8) L-Histidinol phosphate <=> L-Histidinol. L-Histidinol phosphate + H2O <=> L-Histidinol + Orthophosphate (R03013, EC 3.1.3.15). Catalysed by histidinol-phosphatase: Mjls_1575.
(9) L-Histidinol <=> L-Histidinal. L-Histidinol + NAD+ <=> L-Histidinal + NADH + H+ (R03012, EC 1.1.1.23). Catalysed by histidinol dehydrogenase: Mjls_3079.
(10) L-Histidinal <=> L-Histidine. L-Histidinal + H2O + NAD+ <=> L-Histidine + NADH + H+ (R01163, EC 1.1.1.23). Catalysed by histidinol dehydrogenase: Mjls_3079.

[C5 isoprenoid biosynthesis, non-mevalonate pathway (module M00096, complete in this genome)]
(1) D-Glyceraldehyde 3-phosphate + Pyruvate <=> 1-Deoxy-D-xylulose 5-phosphate. Pyruvate + D-Glyceraldehyde 3-phosphate <=> 1-Deoxy-D-xylulose 5-phosphate + CO2 (R05636, EC 2.2.1.7). Catalysed by 1-deoxy-D-xylulose-5-phosphate synthase: Mjls_2197.
(2) 1-Deoxy-D-xylulose 5-phosphate <=> 2-C-Methyl-D-erythritol 4-phosphate. 2-C-Methyl-D-erythritol 4-phosphate + NADP+ <=> 1-Deoxy-D-xylulose 5-phosphate + NADPH + H+ (R05688, EC 1.1.1.267). Catalysed by 1-deoxy-D-xylulose-5-phosphate reductoisomerase: Mjls_2025.
(3) 2-C-Methyl-D-erythritol 4-phosphate <=> 4-(Cytidine 5'-diphospho)-2-C-methyl-D-erythritol. 2-C-Methyl-D-erythritol 4-phosphate + CTP <=> 4-(Cytidine 5'-diphospho)-2-C-methyl-D-erythritol + Diphosphate (R05633, EC 2.7.7.60). Catalysed by 2-C-methyl-D-erythritol 4-phosphate cytidylyltransferase: Mjls_5125.
(4) 4-(Cytidine 5'-diphospho)-2-C-methyl-D-erythritol <=> 2-Phospho-4-(cytidine 5'-diphospho)-2-C-methyl-D-erythritol. 4-(Cytidine 5'-diphospho)-2-C-methyl-D-erythritol + ATP <=> 2-Phospho-4-(cytidine 5'-diphospho)-2-C-methyl-D-erythritol + ADP (R05634, EC 2.7.1.148). Catalysed by 4-diphosphocytidyl-2-C-methyl-D-erythritol kinase: Mjls_4641.
(5) 2-Phospho-4-(cytidine 5'-diphospho)-2-C-methyl-D-erythritol <=> 2-C-Methyl-D-erythritol 2,4-cyclodiphosphate. 2-Phospho-4-(cytidine 5'-diphospho)-2-C-methyl-D-erythritol <=> 2-C-Methyl-D-erythritol 2,4-cyclodiphosphate + CMP (R05637, EC 4.6.1.12). Catalysed by 2-C-methyl-D-erythritol 2,4-cyclodiphosphate synthase: Mjls_5124.
(6) 2-C-Methyl-D-erythritol 2,4-cyclodiphosphate <=> 1-Hydroxy-2-methyl-2-butenyl 4-diphosphate. 2-C-Methyl-D-erythritol 2,4-cyclodiphosphate + 2 Reduced ferredoxin <=> 1-Hydroxy-2-methyl-2-butenyl 4-diphosphate + H2O + 2 Oxidized ferredoxin (R08689, EC 1.17.7.1). Catalysed by (E)-4-hydroxy-3-methylbut-2-enyl-diphosphate synthase: Mjls_2027. Alternatively: 1-Hydroxy-2-methyl-2-butenyl 4-diphosphate + H2O + Oxidized flavodoxin <=> 2-C-Methyl-D-erythritol 2,4-cyclodiphosphate + Reduced flavodoxin (R10859, EC 1.17.7.3). Catalysed by (E)-4-hydroxy-3-methylbut-2-enyl-diphosphate synthase: Mjls_2027.
(7) 1-Hydroxy-2-methyl-2-butenyl 4-diphosphate <=> Isopentenyl diphosphate. 1-Hydroxy-2-methyl-2-butenyl 4-diphosphate + 2 Reduced ferredoxin + 2 H+ <=> Isopentenyl diphosphate + 2 Oxidized ferredoxin + H2O (R05884, EC 1.17.7.4). Catalysed by 4-hydroxy-3-methylbut-2-en-1-yl diphosphate reductase: Mjls_4336.
(8) Isopentenyl diphosphate <=> Dimethylallyl diphosphate (R01123, EC 5.3.3.2). Catalysed by isopentenyl-diphosphate Delta-isomerase: Mjls_1934.

[Siroheme biosynthesis, glutamyl-tRNA => siroheme (module M00846, complete in this genome)]
(1) L-Glutamyl-tRNA(Glu) <=> (S)-4-Amino-5-oxopentanoate. L-Glutamyl-tRNA(Glu) + NADPH + H+ <=> (S)-4-Amino-5-oxopentanoate + tRNA(Glu) + NADP+ (R04109, EC 1.2.1.70). Catalysed by glutamyl-tRNA reductase: Mjls_0669.
(2) (S)-4-Amino-5-oxopentanoate <=> 5-Aminolevulinate. 5-Aminolevulinate <=> (S)-4-Amino-5-oxopentanoate (R02272, EC 5.4.3.8). Catalysed by glutamate-1-semialdehyde 2,1-aminomutase: Mjls_0683.
(3) 5-Aminolevulinate <=> Porphobilinogen. 2 5-Aminolevulinate <=> Porphobilinogen + 2 H2O (R00036, EC 4.2.1.24). Catalysed by porphobilinogen synthase: Mjls_0672.
(4) Porphobilinogen <=> Hydroxymethylbilane. 4 Porphobilinogen + H2O <=> Hydroxymethylbilane + 4 Ammonia (R00084, EC 2.5.1.61). Catalysed by hydroxymethylbilane synthase: Mjls_0670.
(5) Hydroxymethylbilane <=> Uroporphyrinogen III. Hydroxymethylbilane <=> Uroporphyrinogen III + H2O (R03165, EC 4.2.1.75). Catalysed by uroporphyrinogen-III synthase: Mjls_0253; uroporphyrinogen III methyltransferase / synthase: Mjls_0671.
(6) Uroporphyrinogen III <=> Precorrin 2. 2 S-Adenosyl-L-methionine + Uroporphyrinogen III <=> 2 S-Adenosyl-L-homocysteine + Precorrin 2 (R03194, EC 2.1.1.107). Catalysed by uroporphyrin-III C-methyltransferase / precorrin-2 dehydrogenase / sirohydrochlorin ferrochelatase: Mjls_2057; uroporphyrinogen III methyltransferase / synthase: Mjls_0671.
(7) Precorrin 2 <=> Sirohydrochlorin. Precorrin 2 + NAD+ <=> Sirohydrochlorin + NADH + H+ (R03947, EC 1.3.1.76). Catalysed by uroporphyrin-III C-methyltransferase / precorrin-2 dehydrogenase / sirohydrochlorin ferrochelatase: Mjls_2057.
(8) Sirohydrochlorin <=> Siroheme. Siroheme + 2 H+ <=> Fe2+ + Sirohydrochlorin (R02864, EC 4.99.1.4). Catalysed by uroporphyrin-III C-methyltransferase / precorrin-2 dehydrogenase / sirohydrochlorin ferrochelatase: Mjls_2057.

[Shikimate pathway, phosphoenolpyruvate + erythrose-4P => chorismate (module M00022, complete in this genome)]
(1) Phosphoenolpyruvate + D-Erythrose 4-phosphate <=> 2-Dehydro-3-deoxy-D-arabino-heptonate 7-phosphate. Phosphoenolpyruvate + D-Erythrose 4-phosphate + H2O <=> 2-Dehydro-3-deoxy-D-arabino-heptonate 7-phosphate + Orthophosphate (R01826, EC 2.5.1.54). Catalysed by 3-deoxy-7-phosphoheptulonate synthase: Mjls_1188, Mjls_3284.
(2) 2-Dehydro-3-deoxy-D-arabino-heptonate 7-phosphate <=> 3-Dehydroquinate. 2-Dehydro-3-deoxy-D-arabino-heptonate 7-phosphate <=> 3-Dehydroquinate + Orthophosphate (R03083, EC 4.2.3.4). Catalysed by 3-dehydroquinate synthase: Mjls_2395.
(3) 3-Dehydroquinate <=> 3-Dehydroshikimate. 3-Dehydroquinate <=> 3-Dehydroshikimate + H2O (R03084, EC 4.2.1.10). Catalysed by 3-dehydroquinate dehydratase II: Mjls_2396.
(4) 3-Dehydroshikimate <=> Shikimate. Shikimate + NADP+ <=> 3-Dehydroshikimate + NADPH + H+ (R02413, EC 1.1.1.25). Catalysed by shikimate dehydrogenase: Mjls_4662.
(5) Shikimate <=> Shikimate 3-phosphate. ATP + Shikimate <=> ADP + Shikimate 3-phosphate (R02412, EC 2.7.1.71). Catalysed by shikimate kinase: Mjls_2394.
(6) Shikimate 3-phosphate <=> 5-O-(1-Carboxyvinyl)-3-phosphoshikimate. Phosphoenolpyruvate + Shikimate 3-phosphate <=> Orthophosphate + 5-O-(1-Carboxyvinyl)-3-phosphoshikimate (R03460, EC 2.5.1.19). Catalysed by 3-phosphoshikimate 1-carboxyvinyltransferase: Mjls_1396.
(7) 5-O-(1-Carboxyvinyl)-3-phosphoshikimate <=> Chorismate. 5-O-(1-Carboxyvinyl)-3-phosphoshikimate <=> Chorismate + Orthophosphate (R01714, EC 4.2.3.5). Catalysed by chorismate synthase: Mjls_2393.

[Threonine biosynthesis, aspartate => homoserine => threonine (module M00018, complete in this genome)]
(1) L-Aspartate <=> 4-Phospho-L-aspartate. ATP + L-Aspartate <=> ADP + 4-Phospho-L-aspartate (R00480, EC 2.7.2.4). Catalysed by aspartate kinase: Mjls_5257.
(2) 4-Phospho-L-aspartate <=> L-Aspartate 4-semialdehyde. L-Aspartate 4-semialdehyde + Orthophosphate + NADP+ <=> 4-Phospho-L-aspartate + NADPH + H+ (R02291, EC 1.2.1.11). Catalysed by aspartate-semialdehyde dehydrogenase: Mjls_5256.
(3) L-Aspartate 4-semialdehyde <=> L-Homoserine. L-Homoserine + NAD+ <=> L-Aspartate 4-semialdehyde + NADH + H+ (R01773, EC 1.1.1.3). Catalysed by homoserine dehydrogenase: Mjls_3882. Alternatively: L-Homoserine + NADP+ <=> L-Aspartate 4-semialdehyde + NADPH + H+ (R01775, EC 1.1.1.3). Catalysed by homoserine dehydrogenase: Mjls_3882.
(4) L-Homoserine <=> O-Phospho-L-homoserine. ATP + L-Homoserine <=> ADP + O-Phospho-L-homoserine (R01771, EC 2.7.1.39). Catalysed by homoserine kinase: Mjls_3880.
(5) O-Phospho-L-homoserine <=> L-Threonine. O-Phospho-L-homoserine + H2O <=> L-Threonine + Orthophosphate (R01466, EC 4.2.3.1). Catalysed by threonine synthase: Mjls_3881.

[Lycopene biosynthesis, geranylgeranyl-PP => lycopene (module M00097, complete in this genome)]
(1) Geranylgeranyl diphosphate <=> Prephytoene diphosphate. 2 Geranylgeranyl diphosphate <=> Diphosphate + Prephytoene diphosphate (R02065, EC 2.5.1.32). Catalysed by 15-cis-phytoene synthase: Mjls_5455.
(2) Prephytoene diphosphate <=> 15-cis-Phytoene. Prephytoene diphosphate <=> Diphosphate + 15-cis-Phytoene (R04218, EC 2.5.1.32). Catalysed by 15-cis-phytoene synthase: Mjls_5455.
(3) 15-cis-Phytoene <=> 15,9'-dicis-Phytofluene. Reaction R09653. No gene is listed for this step.
(4) 15,9'-dicis-Phytofluene <=> 9,15,9'-tricis-zeta-Carotene. Reaction R09654. No gene is listed for this step.
(5) 9,15,9'-tricis-zeta-Carotene <=> 9,9'-dicis-zeta-Carotene. Reaction R09655. No gene is listed for this step.
(6) 9,9'-dicis-zeta-Carotene <=> 7,9,9'-tricis-Neurosporene. Reaction R09656. No gene is listed for this step.
(7) 7,9,9'-tricis-Neurosporene <=> 7,9,7',9'-tetracis-Lycopene. Reaction R09658. No gene is listed for this step.
(8) 7,9,7',9'-tetracis-Lycopene <=> Lycopene. Reaction R07512. No gene is listed for this step.
(9) From the product of step 2: 15-cis-Phytoene <=> all-trans-Phytofluene. 15-cis-Phytoene + Acceptor <=> all-trans-Phytofluene + Reduced acceptor (R09692, EC 1.3.99.28, 1.3.99.29, 1.3.99.31). Catalysed by phytoene desaturase: Mjls_5454.
(10) all-trans-Phytofluene <=> all-trans-zeta-Carotene. all-trans-Phytofluene + Acceptor <=> all-trans-zeta-Carotene + Reduced acceptor (R04787, EC 1.3.99.28, 1.3.99.29, 1.3.99.31). Catalysed by phytoene desaturase: Mjls_5454.
(11) all-trans-zeta-Carotene <=> all-trans-Neurosporene. all-trans-zeta-Carotene + Reduced acceptor + Oxygen <=> all-trans-Neurosporene + 2 H2O + Acceptor (R04798, EC 1.3.99.26, 1.3.99.28, 1.3.99.31). Catalysed by phytoene desaturase: Mjls_5454.
(12) all-trans-Neurosporene <=> Lycopene. all-trans-Neurosporene + Reduced acceptor + Oxygen <=> Lycopene + Acceptor + 2 H2O (R04800, EC 1.3.99.26, 1.3.99.31). Catalysed by phytoene desaturase: Mjls_5454.

[Ornithine-ammonia cycle (module M00978, complete in this genome)]
(1) Ammonia <=> L-Glutamine. ATP + L-Glutamate + Ammonia <=> ADP + Orthophosphate + L-Glutamine (R00253, EC 6.3.1.2). Catalysed by glutamine synthetase: Mjls_0223, Mjls_0501, Mjls_0876, Mjls_2040, Mjls_2784, Mjls_3331, Mjls_3339, Mjls_5260, Mjls_5723.
(2) L-Glutamine <=> Carbamoyl phosphate. 2 ATP + L-Glutamine + HCO3- + H2O <=> 2 ADP + Orthophosphate + L-Glutamate + Carbamoyl phosphate (R00575, EC 6.3.5.5). Catalysed by carbamoyl-phosphate synthase large subunit: Mjls_2408; carbamoyl-phosphate synthase small subunit: Mjls_2407.
(3) Carbamoyl phosphate <=> L-Citrulline. Carbamoyl phosphate + L-Ornithine <=> Orthophosphate + L-Citrulline (R01398, EC 2.1.3.3). Catalysed by ornithine carbamoyltransferase: Mjls_2983.
(4) L-Citrulline <=> N-(L-Arginino)succinate. ATP + L-Citrulline + L-Aspartate <=> AMP + Diphosphate + N-(L-Arginino)succinate (R01954, EC 6.3.4.5). Catalysed by argininosuccinate synthase: Mjls_2981.
(5) N-(L-Arginino)succinate <=> L-Arginine. N-(L-Arginino)succinate <=> Fumarate + L-Arginine (R01086, EC 4.3.2.1). Catalysed by argininosuccinate lyase: Mjls_2980.
(6) L-Arginine <=> CO2 + Ammonia. L-Arginine + 2 H2O <=> L-Ornithine + CO2 + 2 Ammonia (R13308, EC 3.5.3.27). Catalysed by arginine dihydrolase: Mjls_1021.

[Pantothenate biosynthesis, valine/L-aspartate => pantothenate (module M00119, complete in this genome)]
(1) L-Valine <=> 3-Methyl-2-oxobutanoic acid. Reaction R01214 (Mjls_3319), as in step 5 of module M00019.
(2) 3-Methyl-2-oxobutanoic acid <=> 2-Dehydropantoate. 5,10-Methylenetetrahydrofolate + 3-Methyl-2-oxobutanoic acid + H2O <=> Tetrahydrofolate + 2-Dehydropantoate (R01226, EC 2.1.2.11). Catalysed by 3-methyl-2-oxobutanoate hydroxymethyltransferase: Mjls_3343.
(3) 2-Dehydropantoate <=> (R)-Pantoate. (R)-Pantoate + NADP+ <=> 2-Dehydropantoate + NADPH + H+ (R02472, EC 1.1.1.169). Catalysed by 2-dehydropantoate 2-reductase: Mjls_1673.
(4) New starting compound: L-Aspartate <=> beta-Alanine. L-Aspartate <=> beta-Alanine + CO2 (R00489, EC 4.1.1.11, 4.1.1.15). Catalysed by aspartate 1-decarboxylase: Mjls_5147; glutamate decarboxylase: Mjls_1172.
(5) (R)-Pantoate + beta-Alanine <=> Pantothenate. ATP + (R)-Pantoate + beta-Alanine <=> AMP + Diphosphate + Pantothenate (R02473, EC 6.3.2.1). Catalysed by pantoate--beta-alanine ligase: Mjls_5148.

[Leucine biosynthesis, 2-oxoisovalerate => 2-oxoisocaproate (module M00432, complete in this genome)]
(1) 3-Methyl-2-oxobutanoic acid + Acetyl-CoA <=> alpha-Isopropylmalate. alpha-Isopropylmalate + CoA <=> Acetyl-CoA + 3-Methyl-2-oxobutanoic acid + H2O (R01213, EC 2.3.3.13). Catalysed by 2-isopropylmalate synthase: Mjls_5266.
(2) alpha-Isopropylmalate <=> (2R,3S)-3-Isopropylmalate. alpha-Isopropylmalate <=> 2-Isopropylmaleate + H2O (R03968, EC 4.2.1.33). Catalysed by 3-isopropylmalate/(R)-2-methylmalate dehydratase large subunit: Mjls_1901; 3-isopropylmalate/(R)-2-methylmalate dehydratase small subunit: Mjls_1902. Then: (2R,3S)-3-Isopropylmalate <=> 2-Isopropylmaleate + H2O (R04001, EC 4.2.1.33). Catalysed by 3-isopropylmalate/(R)-2-methylmalate dehydratase large subunit: Mjls_1901; 3-isopropylmalate/(R)-2-methylmalate dehydratase small subunit: Mjls_1902.
(3) (2R,3S)-3-Isopropylmalate => 4-Methyl-2-oxopentanoate. (2R,3S)-3-Isopropylmalate + NAD+ <=> (2S)-2-Isopropyl-3-oxosuccinate + NADH + H+ (R04426, EC 1.1.1.85). Catalysed by 3-isopropylmalate dehydrogenase: Mjls_1891, Mjls_2611. Then: 4-Methyl-2-oxopentanoate + CO2 <=> (2S)-2-Isopropyl-3-oxosuccinate (R01652). Non-enzymatic.

[dTDP-L-Rha biosynthesis, Glc-1P => dTDP-L-Rha (module M00793, complete in this genome)]
(1) D-Glucose 1-phosphate <=> dTDP-glucose. dTTP + D-Glucose 1-phosphate <=> Diphosphate + dTDP-glucose (R02328, EC 2.7.7.24). Catalysed by glucose-1-phosphate thymidylyltransferase: Mjls_0423.
(2) dTDP-glucose <=> dTDP-4-oxo-6-deoxy-D-glucose. dTDP-glucose <=> dTDP-4-oxo-6-deoxy-D-glucose + H2O (R06513, EC 4.2.1.46). Catalysed by dTDP-glucose 4,6-dehydratase: Mjls_1093.
(3) dTDP-4-oxo-6-deoxy-D-glucose <=> dTDP-4-dehydro-beta-L-rhamnose (R06514, EC 5.1.3.13). Catalysed by dTDP-4-dehydrorhamnose 3,5-epimerase: Mjls_1092.
(4) dTDP-4-dehydro-beta-L-rhamnose <=> dTDP-L-rhamnose. dTDP-L-rhamnose + NADP+ <=> dTDP-4-dehydro-beta-L-rhamnose + NADPH + H+ (R02777, EC 1.1.1.133). Catalysed by dTDP-4-dehydrorhamnose reductase: Mjls_1355.

[C10-C20 isoprenoid biosynthesis, bacteria (module M00364, complete in this genome)]
(1) Dimethylallyl diphosphate + Isopentenyl diphosphate <=> Geranyl diphosphate. Dimethylallyl diphosphate + Isopentenyl diphosphate <=> Diphosphate + Geranyl diphosphate (R01658, EC 2.5.1.1). Catalysed by geranylgeranyl diphosphate synthase, type I: Mjls_2291, Mjls_3280, Mjls_5453; geranylgeranyl diphosphate synthase, type II: Mjls_2351.
(2) Geranyl diphosphate + Isopentenyl diphosphate <=> trans,trans-Farnesyl diphosphate. Geranyl diphosphate + Isopentenyl diphosphate <=> Diphosphate + trans,trans-Farnesyl diphosphate (R02003, EC 2.5.1.10). Catalysed by geranylgeranyl diphosphate synthase, type I: Mjls_2291, Mjls_3280, Mjls_5453; geranylgeranyl diphosphate synthase, type II: Mjls_2351.
(3) trans,trans-Farnesyl diphosphate + Isopentenyl diphosphate <=> Geranylgeranyl diphosphate. trans,trans-Farnesyl diphosphate + Isopentenyl diphosphate <=> Diphosphate + Geranylgeranyl diphosphate (R02061, EC 2.5.1.29). Catalysed by geranylgeranyl diphosphate synthase, type I: Mjls_2291, Mjls_3280, Mjls_5453; geranylgeranyl diphosphate synthase, type II: Mjls_2351.

[Ergothioneine biosynthesis, bacteria, histidine => ergothioneine (module M01062, complete in this genome)]
(1) L-Glutamate + L-Cysteine => gamma-L-Glutamyl-L-cysteine. ATP + L-Glutamate + L-Cysteine <=> ADP + Orthophosphate + gamma-L-Glutamyl-L-cysteine (R00894, EC 6.3.2.2). Catalysed by glutamate---cysteine ligase: Mjls_5250.
(2) New starting compound: L-Histidine => Hercynine. L-Histidine + 3 S-Adenosyl-L-methionine + H+ <=> Hercynine + 3 S-Adenosyl-L-homocysteine (R01169, EC 2.1.1.44). Catalysed by L-histidine Nalpha-methyltransferase: Mjls_5247.
(3) gamma-L-Glutamyl-L-cysteine + Hercynine => gamma-L-Glutamyl-S-(hercyn-2-yl)-L-cysteine S-oxide. Hercynine + gamma-L-Glutamyl-L-cysteine + Oxygen <=> gamma-L-Glutamyl-S-(hercyn-2-yl)-L-cysteine S-oxide + H2O (R11013, EC 1.14.99.50). Catalysed by gamma-glutamyl hercynylcysteine S-oxide synthase: Mjls_5249.
(4) gamma-L-Glutamyl-S-(hercyn-2-yl)-L-cysteine S-oxide => S-(Hercyn-2-yl)-L-cysteine S-oxide. gamma-L-Glutamyl-S-(hercyn-2-yl)-L-cysteine S-oxide + H2O <=> S-(Hercyn-2-yl)-L-cysteine S-oxide + L-Glutamate (R11021, EC 3.5.1.118). Catalysed by gamma-glutamyl hercynylcysteine S-oxide hydrolase: Mjls_5248.
(5) S-(Hercyn-2-yl)-L-cysteine S-oxide => Ergothioneine. S-(Hercyn-2-yl)-L-cysteine S-oxide + Reduced acceptor <=> Ergothioneine + Pyruvate + Ammonia + Acceptor (R11023, EC 4.4.1.36). Catalysed by hercynylcysteine S-oxide lyase: Mjls_5246.

[Cysteine biosynthesis, serine => cysteine (module M00021, complete in this genome)]
(1) L-Serine <=> O-Acetyl-L-serine. L-Serine + Acetyl-CoA <=> O-Acetyl-L-serine + CoA (R00586, EC 2.3.1.30). Catalysed by serine O-acetyltransferase: Mjls_0963.
(2) O-Acetyl-L-serine + Hydrogen sulfide <=> L-Cysteine. O-Acetyl-L-serine + Hydrogen sulfide <=> L-Cysteine + Acetate (R00897, EC 2.5.1.47). Catalysed by cysteine synthase: Mjls_5214.

[Heme biosynthesis, plants and bacteria, glutamate => heme (module M00121, partly present)]
(1) L-Glutamate <=> L-Glutamyl-tRNA(Glu). tRNA(Glu) + L-Glutamate + ATP <=> L-Glutamyl-tRNA(Glu) + Diphosphate + AMP (R05578, EC 6.1.1.17). Catalysed by glutamyl-tRNA synthetase: Mjls_1899, Mjls_5322.
(2) L-Glutamyl-tRNA(Glu) <=> (S)-4-Amino-5-oxopentanoate. Reaction R04109 (Mjls_0669), as in step 1 of module M00846.
(3) (S)-4-Amino-5-oxopentanoate <=> 5-Aminolevulinate. Reaction R02272 (Mjls_0683), as in step 2 of module M00846.
(4) 5-Aminolevulinate <=> Porphobilinogen. Reaction R00036 (Mjls_0672), as in step 3 of module M00846.
(5) Porphobilinogen <=> Hydroxymethylbilane. Reaction R00084 (Mjls_0670), as in step 4 of module M00846.
(6) Hydroxymethylbilane <=> Uroporphyrinogen III. Reaction R03165 (Mjls_0253, Mjls_0671), as in step 5 of module M00846.
(7) Uroporphyrinogen III <=> Coproporphyrinogen III. Uroporphyrinogen III <=> Coproporphyrinogen III + 4 CO2 (R03197, EC 4.1.1.37). Catalysed by uroporphyrinogen decarboxylase: Mjls_2201.
(8) Coproporphyrinogen III <=> Protoporphyrinogen IX. Reaction R03220 or R06895. No gene is listed for this step.
(9) Protoporphyrinogen IX <=> Protoporphyrin. Protoporphyrinogen IX + 3 Oxygen <=> Protoporphyrin + 3 Hydrogen peroxide (R03222, EC 1.3.3.4). Catalysed by protoporphyrinogen/coproporphyrinogen III oxidase: Mjls_2202.
(10) Protoporphyrin <=> Heme. Protoporphyrin + Fe2+ <=> Heme + 2 H+ (R00310, EC 4.98.1.1). Catalysed by protoporphyrin/coproporphyrin ferrochelatase: Mjls_2495.

[Riboflavin biosynthesis, plants and bacteria, GTP => riboflavin/FMN/FAD (module M00125, partly present)]
(1) GTP <=> 2,5-Diamino-6-(5-phospho-D-ribosylamino)pyrimidin-4(3H)-one. GTP + 4 H2O <=> Formate + 2,5-Diamino-6-(5-phospho-D-ribosylamino)pyrimidin-4(3H)-one + 2 Orthophosphate (R00425, EC 3.5.4.25). Catalysed by 3,4-dihydroxy 2-butanone 4-phosphate synthase / GTP cyclohydrolase II: Mjls_2431.
(2) 2,5-Diamino-6-(5-phospho-D-ribosylamino)pyrimidin-4(3H)-one <=> 5-Amino-6-(5'-phosphoribosylamino)uracil. 2,5-Diamino-6-(5-phospho-D-ribosylamino)pyrimidin-4(3H)-one + H2O <=> 5-Amino-6-(5'-phosphoribosylamino)uracil + Ammonia (R03459, EC 3.5.4.26). Catalysed by diaminohydroxyphosphoribosylaminopyrimidine deaminase / 5-amino-6-(5-phosphoribosylamino)uracil reductase: Mjls_2427.
(3) 5-Amino-6-(5'-phosphoribosylamino)uracil <=> 5-Amino-6-(5'-phospho-D-ribitylamino)uracil. 5-Amino-6-(5'-phospho-D-ribitylamino)uracil + NADP+ <=> 5-Amino-6-(5'-phosphoribosylamino)uracil + NADPH + H+ (R03458, EC 1.1.1.193). Catalysed by diaminohydroxyphosphoribosylaminopyrimidine deaminase / 5-amino-6-(5-phosphoribosylamino)uracil reductase: Mjls_2427.
(4) 5-Amino-6-(5'-phospho-D-ribitylamino)uracil <=> 5-Amino-6-(1-D-ribitylamino)uracil. Reaction R07280. No gene is listed for this step.
(5) New starting compound: D-Ribulose 5-phosphate <=> L-3,4-Dihydroxybutan-2-one 4-phosphate. D-Ribulose 5-phosphate <=> L-3,4-Dihydroxybutan-2-one 4-phosphate + Formate (R07281, EC 4.1.99.12). Catalysed by 3,4-dihydroxy 2-butanone 4-phosphate synthase / GTP cyclohydrolase II: Mjls_2431.
(6) 5-Amino-6-(1-D-ribitylamino)uracil + L-3,4-Dihydroxybutan-2-one 4-phosphate <=> 6,7-Dimethyl-8-(D-ribityl)lumazine. 5-Amino-6-(1-D-ribitylamino)uracil + L-3,4-Dihydroxybutan-2-one 4-phosphate <=> 6,7-Dimethyl-8-(D-ribityl)lumazine + 2 H2O + Orthophosphate (R04457, EC 2.5.1.78). Catalysed by 6,7-dimethyl-8-ribityllumazine synthase: Mjls_2432.
(7) 6,7-Dimethyl-8-(D-ribityl)lumazine <=> Riboflavin. 2 6,7-Dimethyl-8-(D-ribityl)lumazine <=> Riboflavin + 5-Amino-6-(1-D-ribitylamino)uracil (R00066, EC 2.5.1.9). Catalysed by riboflavin synthase: Mjls_2430.
(8) Riboflavin <=> FMN. ATP + Riboflavin <=> ADP + FMN (R00549, EC 2.7.1.26). Catalysed by riboflavin kinase / FMN adenylyltransferase: Mjls_2081.
(9) FMN <=> FAD. ATP + FMN <=> Diphosphate + FAD (R00161, EC 2.7.7.2). Catalysed by riboflavin kinase / FMN adenylyltransferase: Mjls_2081.

[Menaquinone biosynthesis, chorismate (+ polyprenyl-PP) => menaquinol (module M00116, partly present)]
(1) Chorismate <=> Isochorismate (R01717, EC 5.4.4.2). Catalysed by isochorismate synthase: Mjls_1421.
(2) Isochorismate <=> 2-Succinyl-5-enolpyruvyl-6-hydroxy-3-cyclohexene-1-carboxylate. Isochorismate + 2-Oxoglutarate <=> 2-Succinyl-5-enolpyruvyl-6-hydroxy-3-cyclohexene-1-carboxylate + CO2 (R08165, EC 2.2.1.9). Catalysed by 2-succinyl-5-enolpyruvyl-6-hydroxy-3-cyclohexene-1-carboxylate synthase: Mjls_0745.
(3) 2-Succinyl-5-enolpyruvyl-6-hydroxy-3-cyclohexene-1-carboxylate <=> (1R,6R)-6-Hydroxy-2-succinylcyclohexa-2,4-diene-1-carboxylate. Reaction R08166. No gene is listed for this step.
(4) (1R,6R)-6-Hydroxy-2-succinylcyclohexa-2,4-diene-1-carboxylate <=> 2-Succinylbenzoate. 2-Succinylbenzoate + H2O <=> (1R,6R)-6-Hydroxy-2-succinylcyclohexa-2,4-diene-1-carboxylate (R04031, EC 4.2.1.113). Catalysed by o-succinylbenzoate synthase: Mjls_0738.
(5) 2-Succinylbenzoate <=> 2-Succinylbenzoyl-CoA. ATP + 2-Succinylbenzoate + CoA <=> AMP + Diphosphate + 2-Succinylbenzoyl-CoA (R04030, EC 6.2.1.26). Catalysed by o-succinylbenzoate---CoA ligase: Mjls_0720.
(6) 2-Succinylbenzoyl-CoA <=> 1,4-Dihydroxy-2-naphthoyl-CoA. 2-Succinylbenzoyl-CoA <=> 1,4-Dihydroxy-2-naphthoyl-CoA + H2O (R07263, EC 4.1.3.36). Catalysed by naphthoate synthase: Mjls_0729.
(7) 1,4-Dihydroxy-2-naphthoyl-CoA <=> 1,4-Dihydroxy-2-naphthoate. 1,4-Dihydroxy-2-naphthoyl-CoA + H2O <=> 1,4-Dihydroxy-2-naphthoate + CoA (R07262, EC 3.1.2.28). Catalysed by 1,4-dihydroxy-2-naphthoyl-CoA hydrolase: Mjls_2835.
(8) 1,4-Dihydroxy-2-naphthoate + all-trans-Polyprenyl diphosphate <=> Demethylmenaquinol. all-trans-Polyprenyl diphosphate + 1,4-Dihydroxy-2-naphthoate <=> Demethylmenaquinol + Diphosphate + CO2 (R10757, EC 2.5.1.74). Catalysed by 1,4-dihydroxy-2-naphthoate polyprenyltransferase: Mjls_0696.
(9) Demethylmenaquinol <=> Menaquinol. Demethylmenaquinol + S-Adenosyl-L-methionine <=> Menaquinol + S-Adenosyl-L-homocysteine (R09736, EC 2.1.1.163). Catalysed by demethylmenaquinone methyltransferase / 2-methoxy-6-polyprenyl-1,4-benzoquinol methylase: Mjls_0757.

[Lysine biosynthesis, DAP aminotransferase pathway, aspartate => lysine (module M00527, partly present)]
(1) L-Aspartate <=> 4-Phospho-L-aspartate. Reaction R00480 (Mjls_5257), as in step 1 of module M00018.
(2) 4-Phospho-L-aspartate <=> L-Aspartate 4-semialdehyde. Reaction R02291 (Mjls_5256), as in step 2 of module M00018.
(3) L-Aspartate 4-semialdehyde <=> (2S,4S)-4-Hydroxy-2,3,4,5-tetrahydrodipicolinate. L-Aspartate 4-semialdehyde + Pyruvate <=> (2S,4S)-4-Hydroxy-2,3,4,5-tetrahydrodipicolinate + H2O (R10147, EC 4.3.3.7). Catalysed by 4-hydroxy-tetrahydrodipicolinate synthase: Mjls_1674, Mjls_2103, Mjls_2643.
(4) (2S,4S)-4-Hydroxy-2,3,4,5-tetrahydrodipicolinate <=> 2,3,4,5-Tetrahydrodipicolinate. 2,3,4,5-Tetrahydrodipicolinate + NAD+ + H2O <=> (2S,4S)-4-Hydroxy-2,3,4,5-tetrahydrodipicolinate + NADH + H+ (R04198, EC 1.17.1.8). Catalysed by 4-hydroxy-tetrahydrodipicolinate reductase: Mjls_2090, Mjls_3573. Alternatively: 2,3,4,5-Tetrahydrodipicolinate + NADP+ + H2O <=> (2S,4S)-4-Hydroxy-2,3,4,5-tetrahydrodipicolinate + NADPH + H+ (R04199, EC 1.17.1.8). Catalysed by 4-hydroxy-tetrahydrodipicolinate reductase: Mjls_2090, Mjls_3573.
(5) 2,3,4,5-Tetrahydrodipicolinate <=> LL-2,6-Diaminoheptanedioate. Reaction R07613. No gene is listed for this step.
(6) LL-2,6-Diaminoheptanedioate <=> meso-2,6-Diaminoheptanedioate (R02735, EC 5.1.1.7). Catalysed by diaminopimelate epimerase: Mjls_2150.
(7) meso-2,6-Diaminoheptanedioate <=> L-Lysine. meso-2,6-Diaminoheptanedioate <=> L-Lysine + CO2 (R00451, EC 4.1.1.20). Catalysed by diaminopimelate decarboxylase: Mjls_3883.

[Tryptophan biosynthesis, chorismate => tryptophan (module M00023, partly present)]
(1) Chorismate <=> Anthranilate. Chorismate + Ammonia <=> Anthranilate + Pyruvate + H2O (R00985, EC 4.1.3.27). Catalysed by anthranilate synthase component I: Mjls_3069. Alternatively: Chorismate + L-Glutamine <=> Anthranilate + Pyruvate + L-Glutamate (R00986, EC 4.1.3.27). Catalysed by anthranilate synthase component I: Mjls_3069.
(2) Anthranilate <=> N-(5-Phospho-D-ribosyl)anthranilate. N-(5-Phospho-D-ribosyl)anthranilate + Diphosphate <=> Anthranilate + 5-Phospho-alpha-D-ribose 1-diphosphate (R01073, EC 2.4.2.18). Catalysed by anthranilate phosphoribosyltransferase: Mjls_3301.
(3) N-(5-Phospho-D-ribosyl)anthranilate <=> 1-(2-Carboxyphenylamino)-1-deoxy-D-ribulose 5-phosphate (R03509, EC 5.3.1.24). Catalysed by phosphoribosyl isomerase A: Mjls_3075.
(4) 1-(2-Carboxyphenylamino)-1-deoxy-D-ribulose 5-phosphate <=> Indoleglycerol phosphate. 1-(2-Carboxyphenylamino)-1-deoxy-D-ribulose 5-phosphate <=> Indoleglycerol phosphate + CO2 + H2O (R03508, EC 4.1.1.48). Catalysed by indole-3-glycerol phosphate synthase: Mjls_3067.
(5) Indoleglycerol phosphate <=> L-Tryptophan. L-Serine + Indoleglycerol phosphate <=> L-Tryptophan + D-Glyceraldehyde 3-phosphate + H2O (R02722, EC 4.2.1.20). Catalysed by tryptophan synthase alpha chain: Mjls_3065; tryptophan synthase beta chain: Mjls_3066; tryptophan synthase beta chain: Mjls_2628.

[Glyoxylate cycle (module M00012, partly present)]
(1) Acetyl-CoA + Oxaloacetate <=> Citrate. Citrate + CoA <=> Acetyl-CoA + H2O + Oxaloacetate (R00351, EC 2.3.3.1). Catalysed by citrate synthase: Mjls_4838, Mjls_4841.
(2) Citrate <=> cis-Aconitate. Citrate <=> cis-Aconitate + H2O (R01325, EC 4.2.1.3). Catalysed by aconitate hydratase: Mjls_2486.
(3) cis-Aconitate <=> Isocitrate. Isocitrate <=> cis-Aconitate + H2O (R01900, EC 4.2.1.3). Catalysed by aconitate hydratase: Mjls_2486.
(4) Isocitrate <=> Glyoxylate. Isocitrate <=> Succinate + Glyoxylate (R00479, EC 4.1.3.1). Catalysed by isocitrate/methylisocitrate lyase: Mjls_0176, Mjls_0629.
(5) Acetyl-CoA + Glyoxylate <=> (S)-Malate. (S)-Malate + CoA <=> Acetyl-CoA + H2O + Glyoxylate (R00472, EC 2.3.3.9). Catalysed by malate synthase: Mjls_2844.
